Pathway: Arginine and proline metabolism - Bacillus velezensis FZB42
KEGG pathway bay00330
Organism: Bacillus velezensis FZB42 (Prokaryotes > Bacteria > Bacilli > Bacillus)
Derived from the reference map by orthology, which does not show that the pathway is active here.
Class: Metabolism > Amino acid metabolism

[Polyamine biosynthesis, arginine => agmatine => putrescine => spermidine (module M00133, complete in this genome)]
(1) L-Arginine => Agmatine. L-Arginine <=> Agmatine + CO2 (R00566, EC 4.1.1.19). Catalysed by arginine decarboxylase: RBAM_014490.
(2) Agmatine => Putrescine. Agmatine + H2O <=> Putrescine + Urea (R01157, EC 3.5.3.11). Catalysed by agmatinase: speB (RBAM_034610).
(3) New starting compound: S-Adenosyl-L-methionine => S-Adenosylmethioninamine. S-Adenosyl-L-methionine + H+ <=> S-Adenosylmethioninamine + CO2 (R00178, EC 4.1.1.50). Catalysed by S-adenosylmethionine decarboxylase: RBAM_026050.
(4) S-Adenosylmethioninamine + Putrescine => Spermidine. S-Adenosylmethioninamine + Putrescine <=> 5'-Methylthioadenosine + Spermidine (R01920, EC 2.5.1.16). Catalysed by spermidine synthase: speE (RBAM_034620).

[Proline metabolism (module M00972, complete in this genome)]
(1) L-Ornithine <=> L-Glutamate 5-semialdehyde. L-Ornithine + 2-Oxoglutarate <=> L-Glutamate 5-semialdehyde + L-Glutamate (R00667, EC 2.6.1.13). Catalysed by ornithine--oxo-acid transaminase: RBAM_037250.
(2) L-Glutamate 5-semialdehyde <=> (S)-1-Pyrroline-5-carboxylate. L-Glutamate 5-semialdehyde <=> (S)-1-Pyrroline-5-carboxylate + H2O (R03314). Non-enzymatic.
(3) (S)-1-Pyrroline-5-carboxylate <=> L-Proline. L-Proline + NAD+ <=> (S)-1-Pyrroline-5-carboxylate + NADH + H+ (R01248, EC 1.5.1.2). Catalysed by pyrroline-5-carboxylate reductase: proC (RBAM_018650), proC (RBAM_021930). Alternatively: L-Proline + NADP+ <=> (S)-1-Pyrroline-5-carboxylate + NADPH + H+ (R01251, EC 1.5.1.2). Catalysed by pyrroline-5-carboxylate reductase: proC.
(4) L-Proline => (S)-1-Pyrroline-5-carboxylate. L-Proline + Quinone <=> (S)-1-Pyrroline-5-carboxylate + Hydroquinone (R01253, EC 1.5.5.2). Catalysed by proline dehydrogenase: RBAM_003440, RBAM_029940.

[Proline biosynthesis, glutamate => proline (module M00015, complete in this genome)]
(1) L-Glutamate => L-Glutamyl 5-phosphate. ATP + L-Glutamate <=> ADP + L-Glutamyl 5-phosphate (R00239, EC 2.7.2.11). Catalysed by glutamate 5-kinase: RBAM_012930, proB (RBAM_018640).
(2) L-Glutamyl 5-phosphate => L-Glutamate 5-semialdehyde. L-Glutamate 5-semialdehyde + Orthophosphate + NADP+ <=> L-Glutamyl 5-phosphate + NADPH + H+ (R03313, EC 1.2.1.41). Catalysed by glutamate-5-semialdehyde dehydrogenase: proA (RBAM_012940).
(3) L-Glutamate 5-semialdehyde <=> (S)-1-Pyrroline-5-carboxylate. L-Glutamate 5-semialdehyde <=> (S)-1-Pyrroline-5-carboxylate + H2O (R03314). Non-enzymatic.
(4) (S)-1-Pyrroline-5-carboxylate <=> L-Proline. Reaction R01251 (proC), as in step 3 of module M00972.

[Further reactions]
* N4-Acetylaminobutanal => 4-Acetamidobutanoate. N4-Acetylaminobutanal + NAD+ + H2O <=> 4-Acetamidobutanoate + NADH + H+ (R05050, EC 1.2.1.3). Catalysed by aldehyde dehydrogenase (NAD+): RBAM_019060, RBAM_026600, RBAM_036890.
* L-Glutamate 5-semialdehyde => L-Glutamate. L-Glutamate 5-semialdehyde + NADP+ + H2O <=> L-Glutamate + NADPH + H+ (R13148, EC 1.2.1.88). Catalysed by 1-pyrroline-5-carboxylate dehydrogenase: pruA (RBAM_003450), pruA (RBAM_034980).
* L-Arginine => L-Ornithine. L-Arginine + H2O <=> L-Ornithine + Urea (R00551, EC 3.5.3.1). Catalysed by arginase: rocF (RBAM_037230).
* N(omega)-Hydroxyarginine => Nitric oxide. 2 N(omega)-Hydroxyarginine + Reduced flavodoxin + 2 Oxygen <=> 2 L-Citrulline + 2 Nitric oxide + Oxidized flavodoxin + 2 H2O (R11713, EC 1.14.14.47). Catalysed by nitric-oxide synthase, bacterial: RBAM_007830.
* L-Arginine => N(omega)-Hydroxyarginine. 2 L-Arginine + 2 Reduced flavodoxin + 2 Oxygen <=> 2 N(omega)-Hydroxyarginine + 2 Oxidized flavodoxin + 2 H2O (R11712, EC 1.14.14.47). Catalysed by nitric-oxide synthase, bacterial: RBAM_007830.
* 4-Aminobutyraldehyde => 4-Aminobutanoate. 4-Aminobutyraldehyde + NADP+ + H2O <=> 4-Aminobutanoate + NADPH + H+ (R01986, EC 1.2.1.3). Catalysed by aldehyde dehydrogenase (NAD+): RBAM_019060, RBAM_026600, RBAM_036890.
* 4-Aminobutyraldehyde => 4-Aminobutanoate. 4-Aminobutyraldehyde + NAD+ + H2O <=> 4-Aminobutanoate + NADH + H+ (R02549, EC 1.2.1.3). Catalysed by aldehyde dehydrogenase (NAD+): RBAM_019060, RBAM_026600, RBAM_036890.
* Putrescine => N-Acetylputrescine. Acetyl-CoA + Putrescine <=> CoA + N-Acetylputrescine (R01154, EC 2.3.1.57). Catalysed by diamine N-acetyltransferase: RBAM_006040.
* L-Glutamate 5-semialdehyde => L-Glutamate. L-Glutamate 5-semialdehyde + NAD+ + H2O <=> L-Glutamate + NADH + H+ (R00245, EC 1.2.1.88). Catalysed by 1-pyrroline-5-carboxylate dehydrogenase: pruA.
* (S)-1-Pyrroline-5-carboxylate => L-Glutamate. (S)-1-Pyrroline-5-carboxylate + NAD+ + 2 H2O <=> L-Glutamate + NADH + H+ (R00707, EC 1.2.1.88). Catalysed by 1-pyrroline-5-carboxylate dehydrogenase: pruA.
* L-1-Pyrroline-3-hydroxy-5-carboxylate => Hydroxyproline. Hydroxyproline + NAD+ <=> L-1-Pyrroline-3-hydroxy-5-carboxylate + NADH + H+ (R03291, EC 1.5.1.2). Catalysed by pyrroline-5-carboxylate reductase: proC.
* L-1-Pyrroline-3-hydroxy-5-carboxylate => Hydroxyproline. Hydroxyproline + NADP+ <=> L-1-Pyrroline-3-hydroxy-5-carboxylate + NADPH + H+ (R03293, EC 1.5.1.2). Catalysed by pyrroline-5-carboxylate reductase: proC.
* L-4-Hydroxyglutamate semialdehyde => L-erythro-4-Hydroxyglutamate. L-erythro-4-Hydroxyglutamate + NADH + H+ <=> L-4-Hydroxyglutamate semialdehyde + NAD+ + H2O (R05051, EC 1.2.1.88). Catalysed by 1-pyrroline-5-carboxylate dehydrogenase: pruA.
* L-erythro-4-Hydroxyglutamate => (4R)-4-Hydroxy-2-oxoglutarate. L-erythro-4-Hydroxyglutamate + 2-Oxoglutarate <=> (4R)-4-Hydroxy-2-oxoglutarate + L-Glutamate (R05052, EC 2.6.1.1). Catalysed by aspartate aminotransferase: RBAM_020520; aspartate aminotransferase: RBAM_009800.
* L-erythro-4-Hydroxyglutamate => (4R)-4-Hydroxy-2-oxoglutarate. D-Aspartate + (4R)-4-Hydroxy-2-oxoglutarate <=> Oxaloacetate + L-erythro-4-Hydroxyglutamate (R05053, EC 2.6.1.21). Catalysed by D-alanine transaminase: dat (RBAM_009900).
* L-1-Pyrroline-3-hydroxy-5-carboxylate => L-erythro-4-Hydroxyglutamate. L-1-Pyrroline-3-hydroxy-5-carboxylate + NAD+ + 2 H2O <=> L-erythro-4-Hydroxyglutamate + NADH + H+ (R04444, EC 1.2.1.88). Catalysed by 1-pyrroline-5-carboxylate dehydrogenase: pruA.
* L-1-Pyrroline-3-hydroxy-5-carboxylate => L-erythro-4-Hydroxyglutamate. L-1-Pyrroline-3-hydroxy-5-carboxylate + NADP+ + 2 H2O <=> L-erythro-4-Hydroxyglutamate + NADPH + H+ (R04445, EC 1.2.1.88). Catalysed by 1-pyrroline-5-carboxylate dehydrogenase: pruA.

[Modules complete in this genome]
* Polyamine biosynthesis, arginine => agmatine => putrescine => spermidine (M00133)
* Proline biosynthesis, glutamate => proline (M00015)
* Proline degradation, proline => glutamate (M00970)
* Proline metabolism (M00972)
